N-Glycan biosynthesis in Yarrowia lipolytica
Subsystem of v4.1.2 (Halion1/dFBA-Y.lipo), a genome-scale metabolic model of Yarrowia lipolytica. It holds 3 reactions and 3 genes.

- GDP-alpha-D-mannose + N,N'-diacetylchitobiosyldiphosphodolichol → beta-D-mannosyldiacetylchitobiosyldiphosphodolichol + GDP in the cytoplasm. beta-1,4 mannosyltransferase (EC 2.4.1.142), encoded by YALI0E34133g. PMID 6368538. KEGG R04502. Reaction included due to orthology with S. cerevisiae gene, added by getModelFromHomology
- CTP + dolichol → CDP + dolichyl phosphate + H+ in the cytoplasm. dolichol kinase (EC 2.7.1.108), encoded by YALI0E18942g. KEGG R01018. Reaction included due to orthology with S. cerevisiae gene, added by getModelFromHomology
- dolichyl phosphate [cytoplasm] + GDP-alpha-D-mannose [cytoplasm] → dolichyl D-mannosyl phosphate [endoplasmic reticulum] + GDP [cytoplasm]. dolichyl-phosphate D-mannosyltransferase (EC 2.4.1.83), encoded by YALI0D06281g. KEGG R01009. Reaction included due to orthology with S. cerevisiae gene